469618.10 (emmamglass/PATHGENN): Styrene degradation
Organism: Fusobacterium varium ATCC 27725
4 reactions and 8 genes.
The model file names no subsystems; reactions are grouped by the subsystem or pathway that their identifiers have in BiGG, VMH, KEGG or MetaCyc, so a group may be only a fragment of its pathway.
The model names genes by KEGG entries, such as ful:C4N20_08085. These are probably homologs, not this organism's own genes.

1. NIT2 (NITRILASE 2) (rxn31354_c), EC 3.5.5.1
   PACT + NH3 -> Benzyl cyanide + 2 H2O + H+  (cytosol)
   Genes: ful:C4N20_08085 or gms:SOIL9_79060

2. Acrylamidase (rxn38278_c), EC 3.5.1.4
   Acrylamide + H2O -> NH3 + Acrylate  (cytosol)
   Genes: lagg:B0E33_10030 or ful:C4N20_07140

3. rxn03799 (rxn03799_c), EC 2.8.3.12
   Acrylate + Acetyl-CoA <-> Acrylyl-CoA + Acetate  (cytosol)
   Genes: fnf:BSQ88_06955 or fnf:BSQ88_06960

4. rxn03798 (rxn03798_c), EC 2.8.3.1
   Acetate + Lactoyl-CoA <-> Acetyl-CoA + L-Lactate  (cytosol)
   Genes: cpro:CPRO_16170 or fva:FV113G1_26860

Genes: ful:C4N20_08085, gms:SOIL9_79060, fnf:BSQ88_06955, fnf:BSQ88_06960, lagg:B0E33_10030, ful:C4N20_07140, cpro:CPRO_16170, fva:FV113G1_26860